AGORA2 Escherichia coli O103H25 str NIPH 11060424: Pyrimidine catabolism
Organism: Escherichia coli O103H25 str NIPH 11060424
16 reactions and 18 genes.

reaction | equation | compartment | EC | gene rule | PMID
ATP:2-deoxy-5-hydroxymethylcytidine-5-diphosphate phosphotransferase | 2-Deoxy-5-hydroxymethylcytidine-5-diphosphate + ATP <=> 2-Deoxy-5-hydroxymethylcytidine-5-triphosphate + ADP | cytosol | - | WP_000963837.1 | -
Cytosine Deaminase | cytosine + H2O + H+ => Ammonium + uracil | cytosol | 3.5.4.1 | WP_001299008.1 or M3E_RS0101620 | -
Pyrimidine-Nucleoside Phosphorylase (Uracil) | phosphate + Uridine <=> alpha-D-Ribose 1-phosphate + uracil | cytosol | 2.4.2.2, 2.4.2.3 | M3E_RS0120255 or WP_000045180.1 | -
dCTP aminohydrolase (dUMP-forming) | dCTP + 2 H2O => dUMP + Ammonium + Diphosphate | cytosol | - | M3E_RS0111550 or WP_000553555.1 | -
5-Nucleotidase (dUMP) | dUMP + H2O => Deoxyuridine + phosphate | cytosol | 3.1.3.5, 3.1.3.89 | M3E_RS0102295 or M3E_RS0115305 | -
Dihydropyrimidinase (5, 6-Dihydrouracil) | 5,6-dihydrouracil + H2O => N-carbamoyl-beta-alaninate + H+ | cytosol | 3.5.2.2 | M3E_RS0123155 | -
Dihydropyrimidinase (Dihydrothymine) | 5,6-dihydrothymine + H2O => 3-Ureidoisobutyrate + H+ | cytosol | 3.5.2.2 | M3E_RS0123155 | -
DUTP Diphosphatase | dUTP + H2O => dUMP + H+ + Diphosphate | cytosol | 3.6.1.-, 3.6.1.23, 3.6.1.9 | (WP_000976070.1 or M3E_RS0121265) or (WP_000892317.1 or M3E_RS0117265 or WP_001305111.1) | -
5-Methylcytosine aminohydrolase | 5-Methylcytosine + H2O + H+ => Ammonium + Thymine | cytosol | 3.5.4.1 | M3E_RS0101620 or WP_001299008.1 | -
Thymidine Phosphorylase | phosphate + Thymidine <=> 2-Deoxy-D-ribose 1-phosphate + Thymine | cytosol | 2.4.2.2, 2.4.2.4 | M3E_RS0124425 or WP_000477832.1 | -
5-Nucleotidase (UMP) | H2O + UMP => phosphate + Uridine | cytosol | 3.1.3.5 | M3E_RS0102295 | -
5-Nucleotidase (dCMP) | dCMP + H2O => Deoxycytidine + phosphate | cytosol | 3.1.3.5, 3.1.3.89 | M3E_RS0102295 | -
Deoxycytidine Deaminase | Deoxycytidine + H2O + H+ => Deoxyuridine + Ammonium | cytosol | 3.5.4.5 | (M3E_RS0111550 or WP_000553555.1) or M3E_RS0102535 | -
5-Nucleotidase (CMP) | CMP + H2O => Cytidine + phosphate | cytosol | 3.1.3.5, 3.1.3.91 | M3E_RS0102295 | -
Cytidine Deaminase | Cytidine + H2O + H+ => Ammonium + Uridine | cytosol | 3.5.4.5 | (M3E_RS0111550 or WP_000553555.1) or M3E_RS0102535 | -
5-Nucleotidase (dTMP) | dTMP + H2O => phosphate + Thymidine | cytosol | 3.1.3.35, 3.1.3.5, 3.1.3.89 | M3E_RS0102295 | -